One subsystem of Model Exported from COBRA Toolbox (hongzhonglu/yeast_GEM_multi_omics_analysis), a genome-scale metabolic model of Saccharomyces cerevisiae S288C: 5 reactions and 2 genes.

- D-glucose 1-phosphate + H+ + UTP <-> diphosphate + UDP-D-glucose in the cytoplasm. UTP-glucose-1-phosphate uridylyltransferase, encoded by YHL012W or UGP1 [YKL035W]. MetaNetX ID curated (PR #220)
- ATP + D-tagatose -> ADP + H+ + D-tagatofuranose 6-phosphate in the cytoplasm. ATP:D-tagatose 6-phosphotransferase, no gene assigned.
- D-tagatofuranose 6-phosphate <-> D-fructose 6-phosphate in the cytoplasm. D-tagatose 6-phosphate 4-epimerase, no gene assigned. added after the Biolog update (PR #149); D-tagatose_C Source
- H2O + stachyose -> D-galactose + raffinose in the cytoplasm. a-galactosidase (stachyose), no gene assigned. metabolites observed in metabolomics data (PR #156)
- sucrose + stachyose -> 2 raffinose in the cytoplasm. stachyose synthase, no gene assigned. metabolites observed in metabolomics data (PR #156)

Genes: YHL012W, UGP1

Subsystem: Galactose metabolism